One subsystem of AGORA2 Escherichia coli TT12B, a genome-scale metabolic model of Escherichia coli TT12B, version 2.01: 20 reactions and 14 genes.

1. Amylomaltase (maltotriose), EC 2.4.1.25
   Maltose + maltotriose → D-glucose + Maltotetraose  (cytosol)
   Genes: BC50_RS04665
   MetaNetX MNXR94163

2. Maltose phosphorylase, EC 2.4.1.8
   Maltose + phosphate ⇌ beta D-Glucose 1-phosphate + D-glucose  (cytosol)
   Genes: BC50_RS15055 and BC50_RS15055
   MetaNetX MNXR93724

3. alpha,alpha-Trehalose:orthophosphate beta-D-glucosyltransferase, EC 2.4.1.64
   phosphate + Trehalose ⇌ beta D-Glucose 1-phosphate + D-glucose  (cytosol)
   Genes: BC50_RS15055 and BC50_RS15055
   MetaNetX MNXR93767

4. Amylomaltase (maltotetraose), EC 2.4.1.25
   Maltose + Maltotetraose → D-glucose + maltopentaose  (cytosol)
   Genes: BC50_RS04665
   MetaNetX MNXR94164

5. Amylomaltase (maltopentaose), EC 2.4.1.25
   Maltose + maltopentaose → D-glucose + Maltohexaose  (cytosol)
   Genes: BC50_RS04665
   MetaNetX MNXR94165

6. Amylomaltase (maltohexaose), EC 2.4.1.25
   Maltose + Maltohexaose → D-glucose + maltoheptaose  (cytosol)
   Genes: BC50_RS04665
   MetaNetX MNXR94166

7. Maltodextrin phosphorylase (maltoheptaose), EC 2.4.1.1
   maltoheptaose + phosphate ⇌ D-Glucose 1-phosphate + Maltohexaose  (cytosol)
   Genes: BC50_RS04660
   MetaNetX MNXR39736

8. Maltodextrin phosphorylase (maltopentaose), EC 2.4.1.1
   maltopentaose + phosphate ⇌ D-Glucose 1-phosphate + Maltotetraose  (cytosol)
   Genes: BC50_RS04660
   MetaNetX MNXR83380

9. Maltodextrin phosphorylase (maltohexaose), EC 2.4.1.1
   Maltohexaose + phosphate ⇌ D-Glucose 1-phosphate + maltopentaose  (cytosol)
   Genes: BC50_RS04660
   MetaNetX MNXR39735

10. 1,4-beta-D-Glucan glucohydrolase, reversible, EC 3.2.1.21
   cellobiose + H2O ⇌ 2 beta D-glucose  (cytosol)
   Genes: BC50_RS10665
   MetaNetX MNXR14507

11. glycogen synthase (ADPGlc), EC 2.4.1.21
   ADP alpha-D-glucoside(2-) → ADP + Glycogen + H+  (cytosol)
   Genes: BC50_RS04590
   MetaNetX MNXR80378

12. glycogen phosphorylase
   Glycogen + phosphate → D-Glucose 1-phosphate  (cytosol)
   Genes: BC50_RS04660 or BC50_RS04595
   MetaNetX MNXR93939

13. Alpha-Glucosidase, EC 3.2.1.20
   H2O + Maltose → 2 D-glucose  (cytosol)
   Genes: BC50_RS21305
   KEGG R00028; MetaNetX MNXR101350

14. maltose-6-phosphate hydrolase, EC 3.2.1.122
   H2O + Maltose 6-phosphate → D-Glucose 6-phosphate + D-glucose  (cytosol)
   Genes: BC50_RS02975
   MetaNetX MNXR93691

15. alpha,alpha-trehalose-phosphate synthase (UDP-forming), EC 2.4.1.15
   D-Glucose 6-phosphate + UDPglucose → H+ + alpha,alpha-Trehalose 6-phosphate + UDP  (cytosol)
   Genes: BC50_RS12060
   MetaNetX MNXR69996

16. trehalose-6-phosphate hydrolase, EC 3.2.1.93
   H2O + alpha,alpha-Trehalose 6-phosphate → D-Glucose 6-phosphate + D-glucose  (cytosol)
   Genes: BC50_RS00205
   MetaNetX MNXR93690

17. trehalose-phosphatase, EC 3.1.3.12
   H2O + alpha,alpha-Trehalose 6-phosphate → phosphate + Trehalose  (cytosol)
   Genes: BC50_RS12055
   MetaNetX MNXR5121

18. Alpha, Alpha-Trehalase, EC 3.2.1.28
   H2O + Trehalose → 2 D-glucose  (cytosol)
   Genes: BC50_RS03985
   KEGG R06103; MetaNetX MNXR95163

19. maltose O-acetyltransferase, EC 2.3.1.79
   Acetyl-CoA + Maltose ⇌ Acetyl-maltose + CoA  (cytosol)
   Genes: BC50_RS21010
   MetaNetX MNXR3392

20. UDPglucose Pyrophosphohydrolase, EC 3.6.1.45, 3.6.1.8, 3.6.1.9
   H2O + UDPglucose → D-Glucose 1-phosphate + 2 H+ + UMP  (cytosol)
   Genes: BC50_RS20905
   KEGG R00287; MetaNetX MNXR105070

Subsystem: Starch and sucrose metabolism